# Microbial metabolism in diverse environments - Aciduliprofundum boonei
KEGG pathway abi01120
Organism: Aciduliprofundum boonei (Prokaryotes > Archaea > Thermoplasmatota > Aciduliprofundum)
Genes are placed on KEGG's reference pathway by orthology. The organism may not use every step.
Class: Pathway map

Pentose phosphate pathway, non-oxidative phase, fructose-6P => ribose-5P (module M00007, complete in this genome):
1. D-Fructose 6-phosphate + D-Glyceraldehyde 3-phosphate <=> D-Erythrose 4-phosphate + D-Xylulose 5-phosphate (R01067, EC 2.2.1.1). Catalysed by transketolase: Aboo_0711, Aboo_0712.
2. D-Erythrose 4-phosphate + D-Fructose 6-phosphate <=> Sedoheptulose 7-phosphate + D-Glyceraldehyde 3-phosphate. Sedoheptulose 7-phosphate + D-Glyceraldehyde 3-phosphate <=> D-Erythrose 4-phosphate + D-Fructose 6-phosphate (R08575, EC 2.2.1.2). Catalysed by transaldolase: Aboo_0710.
3. Sedoheptulose 7-phosphate + D-Glyceraldehyde 3-phosphate <=> D-Ribose 5-phosphate + D-Xylulose 5-phosphate (R01641, EC 2.2.1.1). Catalysed by transketolase: Aboo_0711, Aboo_0712.
4. D-Xylulose 5-phosphate <=> D-Ribulose 5-phosphate. D-Ribulose 5-phosphate <=> D-Xylulose 5-phosphate (R01529, EC 5.1.3.1). Catalysed by ribulose-phosphate 3-epimerase: Aboo_0481.
5. D-Ribulose 5-phosphate <=> D-Ribose 5-phosphate. D-Ribose 5-phosphate <=> D-Ribulose 5-phosphate (R01056, EC 5.3.1.6). Catalysed by ribose 5-phosphate isomerase A: Aboo_0548.

Pentose phosphate pathway, archaea, fructose-6P => ribose-5P (module M00580, complete in this genome):
1. D-Fructose 6-phosphate <=> D-arabino-Hex-3-ulose 6-phosphate. D-arabino-Hex-3-ulose 6-phosphate <=> D-Fructose 6-phosphate (R05339, EC 5.3.1.27). Catalysed by 6-phospho-3-hexuloisomerase: Aboo_0638; 3-hexulose-6-phosphate synthase / 6-phospho-3-hexuloisomerase: Aboo_0457.
2. D-arabino-Hex-3-ulose 6-phosphate <=> D-Ribulose 5-phosphate. D-Ribulose 5-phosphate + Formaldehyde <=> D-arabino-Hex-3-ulose 6-phosphate (R05338, EC 4.1.2.43). Catalysed by 3-hexulose-6-phosphate synthase / 6-phospho-3-hexuloisomerase: Aboo_0457.
3. D-Ribulose 5-phosphate <=> D-Ribose 5-phosphate. Reaction R01056 (Aboo_0548), as in step 5 of module M00007.

Reductive pentose phosphate cycle (Calvin cycle) (module M00165, partly present):
1. CO2 + D-Ribulose 1,5-bisphosphate <=> 3-Phospho-D-glycerate. D-Ribulose 1,5-bisphosphate + CO2 + H2O <=> 2 3-Phospho-D-glycerate (R00024, EC 4.1.1.39). Catalysed by ribulose-bisphosphate carboxylase large chain: Aboo_1084.
2. 3-Phospho-D-glycerate <=> 3-Phospho-D-glyceroyl phosphate. ATP + 3-Phospho-D-glycerate <=> ADP + 3-Phospho-D-glyceroyl phosphate (R01512, EC 2.7.2.3). Catalysed by phosphoglycerate kinase: Aboo_0608.
3. 3-Phospho-D-glyceroyl phosphate <=> D-Glyceraldehyde 3-phosphate. D-Glyceraldehyde 3-phosphate + Orthophosphate + NAD+ <=> 3-Phospho-D-glyceroyl phosphate + NADH + H+ (R01061, EC 1.2.1.12). Catalysed by glyceraldehyde 3-phosphate dehydrogenase (phosphorylating): Aboo_0431.
4. D-Glyceraldehyde 3-phosphate <=> Glycerone phosphate (R01015, EC 5.3.1.1). Catalysed by triosephosphate isomerase (TIM): Aboo_0509.
5. D-Glyceraldehyde 3-phosphate + Glycerone phosphate <=> D-Fructose 1,6-bisphosphate. D-Fructose 1,6-bisphosphate <=> Glycerone phosphate + D-Glyceraldehyde 3-phosphate (R01068, EC 4.1.2.13). Catalysed by fructose 1,6-bisphosphate aldolase/phosphatase: Aboo_0432.
6. D-Fructose 1,6-bisphosphate <=> D-Fructose 6-phosphate. D-Fructose 1,6-bisphosphate + H2O <=> D-Fructose 6-phosphate + Orthophosphate (R00762, EC 3.1.3.11). Catalysed by fructose 1,6-bisphosphate aldolase/phosphatase: Aboo_0432.
7. D-Fructose 6-phosphate + D-Glyceraldehyde 3-phosphate <=> D-Erythrose 4-phosphate + D-Xylulose 5-phosphate. Reaction R01067 (Aboo_0711, Aboo_0712), as in step 1 of module M00007.
8. D-Erythrose 4-phosphate + Glycerone phosphate <=> Sedoheptulose 1,7-bisphosphate. Reaction R01829. No gene is listed for this step.
9. From the product of step 7: D-Erythrose 4-phosphate + D-Fructose 6-phosphate <=> Sedoheptulose 7-phosphate + D-Glyceraldehyde 3-phosphate. Reaction R08575 (Aboo_0710), as in step 2 of module M00007.
10. From the product of step 8: Sedoheptulose 1,7-bisphosphate <=> Sedoheptulose 7-phosphate. Reaction R01845. No gene is listed for this step.
11. Sedoheptulose 7-phosphate + D-Glyceraldehyde 3-phosphate <=> D-Ribose 5-phosphate + D-Xylulose 5-phosphate. Reaction R01641 (Aboo_0711, Aboo_0712), as in step 3 of module M00007.
12. D-Ribose 5-phosphate <=> D-Ribulose 5-phosphate. Reaction R01056 (Aboo_0548), as in step 5 of module M00007.
13. From the product of step 11: D-Xylulose 5-phosphate <=> D-Ribulose 5-phosphate. Reaction R01529 (Aboo_0481), as in step 4 of module M00007.
14. D-Ribulose 5-phosphate <=> D-Ribulose 1,5-bisphosphate. ATP + D-Ribulose 5-phosphate <=> ADP + D-Ribulose 1,5-bisphosphate (R01523, EC 2.7.1.19). Catalysed by phosphoribulokinase: Aboo_1332.

Pentose phosphate pathway (Pentose phosphate cycle) (module M00004, partly present):
1. beta-D-Glucose 6-phosphate <=> D-Glucono-1,5-lactone 6-phosphate. Reaction R02736 or R10907. No gene is listed for this step.
2. D-Glucono-1,5-lactone 6-phosphate <=> 6-Phospho-D-gluconate. Reaction R02035. No gene is listed for this step.
3. 6-Phospho-D-gluconate <=> D-Ribulose 5-phosphate. Reaction R01528 or R10221. No gene is listed for this step.
4. D-Ribulose 5-phosphate <=> D-Xylulose 5-phosphate. Reaction R01529 (Aboo_0481), as in step 4 of module M00007.
5. From the product of step 3: D-Ribulose 5-phosphate <=> D-Ribose 5-phosphate. Reaction R01056 (Aboo_0548), as in step 5 of module M00007.
6. D-Ribose 5-phosphate + D-Xylulose 5-phosphate <=> Sedoheptulose 7-phosphate + D-Glyceraldehyde 3-phosphate. Reaction R01641 (Aboo_0711, Aboo_0712), as in step 3 of module M00007.
7. Sedoheptulose 7-phosphate + D-Glyceraldehyde 3-phosphate <=> D-Erythrose 4-phosphate + D-Fructose 6-phosphate. Reaction R08575 (Aboo_0710), as in step 2 of module M00007.
8. D-Erythrose 4-phosphate + D-Xylulose 5-phosphate <=> D-Fructose 6-phosphate + D-Glyceraldehyde 3-phosphate. Reaction R01067 (Aboo_0711, Aboo_0712), as in step 1 of module M00007.
9. D-Fructose 6-phosphate <=> alpha-D-Glucose 6-phosphate. alpha-D-Glucose 6-phosphate <=> D-Fructose 6-phosphate (R13199, EC 5.3.1.9). Catalysed by glucose-6-phosphate isomerase, archaeal: Aboo_0590.
10. alpha-D-Glucose 6-phosphate <=> beta-D-Glucose 6-phosphate (R02739, EC 5.3.1.9). Catalysed by glucose-6-phosphate isomerase, archaeal: Aboo_0590.

Incomplete reductive citrate cycle, acetyl-CoA => oxoglutarate (module M00620, partly present):
1. Acetyl-CoA <=> Pyruvate. 2 Reduced ferredoxin + Acetyl-CoA + CO2 + 2 H+ <=> 2 Oxidized ferredoxin + Pyruvate + CoA (R01196, EC 1.2.7.1, 1.2.7.11). Catalysed by pyruvate ferredoxin oxidoreductase alpha subunit: Aboo_1438; pyruvate ferredoxin oxidoreductase beta subunit: Aboo_1437; pyruvate ferredoxin oxidoreductase delta subunit: Aboo_1439; pyruvate ferredoxin oxidoreductase gamma subunit: Aboo_1440; 2-oxoglutarate/2-oxoacid ferredoxin oxidoreductase subunit alpha: Aboo_0058; 2-oxoglutarate/2-oxoacid ferredoxin oxidoreductase subunit beta: Aboo_0059; 2-oxoisovalerate/pyruvate ferredoxin oxidoreductase gamma subunit: Aboo_0298.
2. Pyruvate <=> Oxaloacetate. ATP + Pyruvate + HCO3- <=> ADP + Orthophosphate + Oxaloacetate (R00344, EC 6.4.1.1). Catalysed by pyruvate carboxylase subunit B: Aboo_1230.
3. Oxaloacetate <=> (S)-Malate. Reaction R00342. No gene is listed for this step.
4. (S)-Malate <=> Fumarate. (S)-Malate <=> Fumarate + H2O (R01082, EC 4.2.1.2). Catalysed by fumarate hydratase subunit alpha: Aboo_0990; fumarate hydratase subunit beta: Aboo_0991.
5. Fumarate <=> Succinate. Reaction R10660. No gene is listed for this step.
6. Succinate <=> Succinyl-CoA. ATP + Succinate + CoA <=> ADP + Orthophosphate + Succinyl-CoA (R00405, EC 6.2.1.5). Catalysed by succinyl-CoA synthetase alpha subunit: Aboo_0987; succinyl-CoA synthetase beta subunit: Aboo_0986.
7. Succinyl-CoA <=> 2-Oxoglutarate. 2 Reduced ferredoxin + Succinyl-CoA + CO2 + 2 H+ <=> 2 Oxidized ferredoxin + 2-Oxoglutarate + CoA (R01197, EC 1.2.7.11, 1.2.7.3). Catalysed by 2-oxoglutarate/2-oxoacid ferredoxin oxidoreductase subunit alpha: Aboo_0058; 2-oxoglutarate/2-oxoacid ferredoxin oxidoreductase subunit beta: Aboo_0059; 2-oxoglutarate ferredoxin oxidoreductase subunit delta: Aboo_0057; 2-oxoglutarate ferredoxin oxidoreductase subunit gamma: Aboo_0060.

Assimilatory sulfate reduction, sulfate => H2S (module M00176, partly present):
1. Sulfate <=> Adenylyl sulfate. ATP + Sulfate <=> Diphosphate + Adenylyl sulfate (R00529, EC 2.7.7.4). Catalysed by sulfate adenylyltransferase: Aboo_0231.
2. Adenylyl sulfate <=> 3'-Phosphoadenylyl sulfate. ATP + Adenylyl sulfate <=> ADP + 3'-Phosphoadenylyl sulfate (R00509, EC 2.7.1.25). Catalysed by adenylylsulfate kinase: Aboo_0234.
3. 3'-Phosphoadenylyl sulfate <=> Sulfite. Thioredoxin + 3'-Phosphoadenylyl sulfate <=> Thioredoxin disulfide + Sulfite + Adenosine 3',5'-bisphosphate (R02021, EC 1.8.4.8). Catalysed by phosphoadenosine phosphosulfate reductase: Aboo_0943, Aboo_1195.
4. Sulfite <=> Hydrogen sulfide. Reaction R00858 or R00859. No gene is listed for this step.

Further reactions:
(S)-Methylmalonyl-CoA <=> (R)-Methylmalonyl-CoA. (R)-Methylmalonyl-CoA <=> (S)-Methylmalonyl-CoA (R02765, EC 5.1.99.1). Catalysed by methylmalonyl-CoA/ethylmalonyl-CoA epimerase: Aboo_1361.
(R)-Methylmalonyl-CoA <=> Succinyl-CoA (R00833, EC 5.4.99.2). Catalysed by methylmalonyl-CoA mutase, N-terminal domain: Aboo_1362; methylmalonyl-CoA mutase, C-terminal domain: Aboo_1359.
Acetoacetyl-CoA <=> Acetyl-CoA. 2 Acetyl-CoA <=> CoA + Acetoacetyl-CoA (R00238, EC 2.3.1.9). Catalysed by acetyl-CoA C-acetyltransferase: Aboo_0339.
Pyruvate <=> Phosphoenolpyruvate. ATP + Pyruvate + Orthophosphate <=> AMP + Phosphoenolpyruvate + Diphosphate (R00206, EC 2.7.9.1). Catalysed by pyruvate, orthophosphate dikinase: Aboo_0356.
(2S)-Ethylmalonyl-CoA <=> (2R)-Ethylmalonyl-CoA (R09979, EC 5.1.99.1). Catalysed by methylmalonyl-CoA/ethylmalonyl-CoA epimerase: Aboo_1361.
Oxaloacetate + Acetyl-CoA <=> Citrate. Citrate + CoA <=> Acetyl-CoA + H2O + Oxaloacetate (R00351, EC 2.3.3.5). Catalysed by 2-methylcitrate synthase: Aboo_1467.
2-Oxoglutarate <=> L-Glutamate. L-Glutamate + NADP+ + H2O <=> 2-Oxoglutarate + Ammonia + NADPH + H+ (R00248, EC 1.4.1.4). Catalysed by glutamate dehydrogenase (NADP+): Aboo_1219.
5-Aminopentanoate <=> 5-Oxopentanoate. 5-Aminopentanoate + 2-Oxoglutarate <=> 5-Oxopentanoate + L-Glutamate (R02274, EC 2.6.1.48). Catalysed by 4-aminobutyrate aminotransferase / (S)-3-amino-2-methylpropionate transaminase / 5-aminovalerate transaminase: Aboo_1344.
Glycine <=> L-Serine. 5,10-Methylenetetrahydrofolate + Glycine + H2O <=> Tetrahydrofolate + L-Serine (R00945, EC 2.1.2.1). Catalysed by glycine hydroxymethyltransferase: Aboo_0061, Aboo_0635.
Hydroxypyruvate <=> D-Glycerate. D-Glycerate + NAD+ <=> Hydroxypyruvate + NADH + H+ (R01388, EC 1.1.1.26). Catalysed by glyoxylate reductase: Aboo_0052.
D-Glycerate <=> 2-Phospho-D-glycerate. D-Glycerate + ATP <=> 2-Phospho-D-glycerate + ADP (R08572, EC 2.7.1.165). Catalysed by glycerate 2-kinase: Aboo_0604.
2-Phospho-D-glycerate <=> Phosphoenolpyruvate. 2-Phospho-D-glycerate <=> Phosphoenolpyruvate + H2O (R00658, EC 4.2.1.11). Catalysed by enolase 1/2/3: Aboo_1303.
Coenzyme M 7-mercaptoheptanoylthreonine-phosphate heterodisulfide <=> Coenzyme B + Coenzyme M. Coenzyme B + Coenzyme M + 2 Oxidized ferredoxin <=> Coenzyme M 7-mercaptoheptanoylthreonine-phosphate heterodisulfide + 2 Reduced ferredoxin + 2 H+ (R11931, EC 1.8.7.3). Catalysed by heterodisulfide reductase subunit A2: Aboo_0977, Aboo_0978; heterodisulfide reductase subunit B2: Aboo_0976; heterodisulfide reductase subunit C2: Aboo_0975.
Coenzyme M 7-mercaptoheptanoylthreonine-phosphate heterodisulfide <=> Coenzyme B + Coenzyme M. Coenzyme B + Coenzyme M + 2 Coenzyme F420 + 2 Reduced ferredoxin + 2 H+ <=> Coenzyme M 7-mercaptoheptanoylthreonine-phosphate heterodisulfide + 2 Reduced coenzyme F420 + 2 Oxidized ferredoxin (R11928, EC 1.8.98.4). Catalysed by heterodisulfide reductase subunit A2: Aboo_0977, Aboo_0978; heterodisulfide reductase subunit B2: Aboo_0976; heterodisulfide reductase subunit C2: Aboo_0975.
Coenzyme M 7-mercaptoheptanoylthreonine-phosphate heterodisulfide <=> Coenzyme B + Coenzyme M. Coenzyme B + Coenzyme M + 2 Reduced ferredoxin + 2 H+ <=> Coenzyme M 7-mercaptoheptanoylthreonine-phosphate heterodisulfide + 2 Oxidized ferredoxin + 2 Hydrogen (R11943, EC 1.8.98.5). Catalysed by heterodisulfide reductase subunit A2: Aboo_0977, Aboo_0978; heterodisulfide reductase subunit B2: Aboo_0976; heterodisulfide reductase subunit C2: Aboo_0975; F420-non-reducing hydrogenase iron-sulfur subunit: Aboo_0979.
Coenzyme M 7-mercaptoheptanoylthreonine-phosphate heterodisulfide <=> Coenzyme B + Coenzyme M. Coenzyme B + Coenzyme M + 2 Reduced ferredoxin + 2 CO2 + 2 H+ <=> Coenzyme M 7-mercaptoheptanoylthreonine-phosphate heterodisulfide + 2 Oxidized ferredoxin + 2 Formate (R11944, EC 1.8.98.6). Catalysed by heterodisulfide reductase subunit A2: Aboo_0977, Aboo_0978; heterodisulfide reductase subunit B2: Aboo_0976; heterodisulfide reductase subunit C2: Aboo_0975; F420-non-reducing hydrogenase iron-sulfur subunit: Aboo_0979; formate dehydrogenase (coenzyme F420) alpha subunit: Aboo_0808.
Formate + Tetrahydrofolate <=> 10-Formyltetrahydrofolate. Tetrahydrofolate + Formate + ATP <=> ADP + Orthophosphate + 10-Formyltetrahydrofolate (R00943, EC 6.3.4.3). Catalysed by formate--tetrahydrofolate ligase: Aboo_0636.
10-Formyltetrahydrofolate <=> 5,10-Methenyltetrahydrofolate. 5,10-Methenyltetrahydrofolate + H2O <=> 10-Formyltetrahydrofolate + H+ (R01655, EC 3.5.4.9). Catalysed by methylenetetrahydrofolate dehydrogenase (NADP+) / methenyltetrahydrofolate cyclohydrolase: Aboo_0102.
5,10-Methenyltetrahydrofolate <=> 5,10-Methylenetetrahydrofolate. 5,10-Methylenetetrahydrofolate + NADP+ <=> 5,10-Methenyltetrahydrofolate + NADPH (R01220, EC 1.5.1.5). Catalysed by methylenetetrahydrofolate dehydrogenase (NADP+) / methenyltetrahydrofolate cyclohydrolase: Aboo_0102.
D-Glyceraldehyde <=> D-Glycerate. D-Glyceraldehyde + H2O + Oxidized ferredoxin <=> D-Glycerate + H+ + Reduced ferredoxin (R08571, EC 1.2.7.5). Catalysed by aldehyde:ferredoxin oxidoreductase: Aboo_0427, Aboo_0812, Aboo_1115, Aboo_1343, Aboo_1540.
Acetate <=> Acetyl-CoA. ATP + Acetate + CoA <=> ADP + Acetyl-CoA + Orthophosphate (R00229, EC 6.2.1.13). Catalysed by acetate---CoA ligase (ADP-forming) subunit alpha: Aboo_0319; acetate---CoA ligase (ADP-forming) subunit beta: Aboo_0318; acetate---CoA ligase (ADP-forming): Aboo_0320.
Glycolate <=> Glyoxylate. Glycolate + NAD+ <=> Glyoxylate + NADH + H+ (R00717, EC 1.1.1.26). Catalysed by glyoxylate reductase: Aboo_0052.
Pyruvate <=> Phosphoenolpyruvate. ATP + Pyruvate <=> ADP + Phosphoenolpyruvate (R00200, EC 2.7.1.40). Catalysed by pyruvate kinase: Aboo_0946.
Oxaloacetate <=> Phosphoenolpyruvate. GTP + Oxaloacetate <=> GDP + Phosphoenolpyruvate + CO2 (R00431, EC 4.1.1.32). Catalysed by phosphoenolpyruvate carboxykinase (GTP): Aboo_0887.
Oxaloacetate <=> Phosphoenolpyruvate. ITP + Oxaloacetate <=> IDP + Phosphoenolpyruvate + CO2 (R00726, EC 4.1.1.32). Catalysed by phosphoenolpyruvate carboxykinase (GTP): Aboo_0887.
4-Aminobutanoate <=> Succinate semialdehyde. 4-Aminobutanoate + 2-Oxoglutarate <=> Succinate semialdehyde + L-Glutamate (R01648, EC 2.6.1.19). Catalysed by 4-aminobutyrate aminotransferase / (S)-3-amino-2-methylpropionate transaminase / 5-aminovalerate transaminase: Aboo_1344.
L-Glutamate <=> L-Glutamyl-tRNA(Glu). tRNA(Glu) + L-Glutamate + ATP <=> L-Glutamyl-tRNA(Glu) + Diphosphate + AMP (R05578, EC 6.1.1.17). Catalysed by glutamyl-tRNA synthetase: Aboo_0091.
Isocitrate <=> 2-Oxoglutarate. Isocitrate + NAD+ <=> 2-Oxoglutarate + CO2 + NADH + H+ (R00709, EC 1.1.1.41). Catalysed by isocitrate dehydrogenase (NAD+): Aboo_1463.
3-Phospho-D-glycerate <=> 3-Phosphonooxypyruvate. 3-Phospho-D-glycerate + NAD+ <=> 3-Phosphonooxypyruvate + NADH + H+ (R01513, EC 1.1.1.95). Catalysed by D-3-phosphoglycerate dehydrogenase / 2-oxoglutarate reductase: Aboo_1421.
D-Ribose 5-phosphate <=> 5-Phospho-alpha-D-ribose 1-diphosphate. ATP + D-Ribose 5-phosphate <=> AMP + 5-Phospho-alpha-D-ribose 1-diphosphate (R01049, EC 2.7.6.1). Catalysed by ribose-phosphate pyrophosphokinase: Aboo_0204.
Glutaconyl-1-CoA <=> Crotonoyl-CoA. Glutaconyl-1-CoA <=> Crotonoyl-CoA + CO2 (R03028, EC 1.3.8.6, 7.2.4.5). Catalysed by carboxybiotin decarboxylase: Aboo_1366; glutaconyl-CoA/methylmalonyl-CoA decarboxylase subunit gamma: Aboo_1365.
Hydrogen sulfide + O-Acetyl-L-serine <=> Acetate + L-Cysteine. O-Acetyl-L-serine + Hydrogen sulfide <=> L-Cysteine + Acetate (R00897, EC 2.5.1.47). Catalysed by cysteine synthase: Aboo_1260.
L-Serine <=> 5,10-Methylenetetrahydromethanopterin. L-Serine + 5,6,7,8-Tetrahydromethanopterin <=> 5,10-Methylenetetrahydromethanopterin + Glycine + H2O (R09099, EC 2.1.2.1). Catalysed by glycine hydroxymethyltransferase: Aboo_0061, Aboo_0635.
2-Phospho-D-glycerate <=> 3-Phospho-D-glycerate (R01518, EC 5.4.2.12). Catalysed by 2,3-bisphosphoglycerate-independent phosphoglycerate mutase: Aboo_1101.
alpha-D-Glucose 6-phosphate <=> beta-D-Fructose 6-phosphate (R02740, EC 5.3.1.9). Catalysed by glucose-6-phosphate isomerase, archaeal: Aboo_0590.
4-Hydroxybenzoate <=> Phenol. 4-Hydroxybenzoate <=> Phenol + CO2 (R01238, EC 4.1.1.61). Catalysed by flavin prenyltransferase: Aboo_0701.
Formate <=> CO2. Formate + Coenzyme F420 <=> CO2 + Reduced coenzyme F420 (R10797, EC 1.17.98.3). Catalysed by formate dehydrogenase (coenzyme F420) alpha subunit: Aboo_0808.
Ammonia <=> L-Glutamine. ATP + L-Glutamate + Ammonia <=> ADP + Orthophosphate + L-Glutamine (R00253, EC 6.3.1.2). Catalysed by glutamine synthetase: Aboo_1423, Aboo_1435.
Carbamoyl phosphate <=> Ammonia + CO2. ATP + Ammonia + HCO3- <=> ADP + Carbamoyl phosphate + H2O (R00150, EC 2.7.2.2). Catalysed by carbamate kinase: Aboo_0039.
Ethanol <=> Acetaldehyde. Ethanol + NAD+ <=> Acetaldehyde + NADH + H+ (R00754, EC 1.1.1.1). Catalysed by alcohol dehydrogenase, propanol-preferring: Aboo_0352.
D-Fructose 1-phosphate <=> Glycerone phosphate. D-Fructose 1-phosphate <=> Glycerone phosphate + D-Glyceraldehyde (R02568, EC 4.1.2.13). Catalysed by fructose 1,6-bisphosphate aldolase/phosphatase: Aboo_0432.
D-Glucose 1-phosphate <=> alpha-D-Glucose 6-phosphate (R00959, EC 5.4.2.2). Catalysed by phosphomannomutase / phosphoglucomutase: Aboo_0187, Aboo_1538.
Benzoyl phosphate <=> Benzoate. Benzoyl phosphate + H2O <=> Benzoate + Orthophosphate (R01421, EC 3.6.1.7). Catalysed by acylphosphatase: Aboo_1169.
O-Phospho-L-homoserine <=> L-Threonine. O-Phospho-L-homoserine + H2O <=> L-Threonine + Orthophosphate (R01466, EC 4.2.3.1). Catalysed by threonine synthase: Aboo_0634.
N-Succinyl-LL-2,6-diaminoheptanedioate <=> LL-2,6-Diaminoheptanedioate. N-Succinyl-LL-2,6-diaminoheptanedioate + H2O <=> Succinate + LL-2,6-Diaminoheptanedioate (R02734, EC 3.5.1.18). Catalysed by succinyl-diaminopimelate desuccinylase: Aboo_1441.
L-Fuculose 1-phosphate <=> (S)-Lactaldehyde + Glycerone phosphate. L-Fuculose 1-phosphate <=> Glycerone phosphate + (S)-Lactaldehyde (R02262, EC 4.1.2.17). Catalysed by L-fuculose-phosphate aldolase: Aboo_1355.
Chloroacetic acid <=> Glycolate. Chloroacetic acid + H2O <=> Glycolate + Hydrochloric acid (R05287, EC 3.8.1.2). Catalysed by 2-haloacid dehalogenase: Aboo_0736.
trans-3-Chloro-2-propene-1-ol <=> trans-3-Chloroallyl aldehyde. trans-3-Chloro-2-propene-1-ol + NAD+ <=> trans-3-Chloroallyl aldehyde + NADH + H+ (R05233, EC 1.1.1.1). Catalysed by alcohol dehydrogenase, propanol-preferring: Aboo_0352.
cis-3-Chloro-2-propene-1-ol <=> cis-3-Chloroallyl aldehyde. cis-3-Chloro-2-propene-1-ol + NAD+ <=> cis-3-Chloroallyl aldehyde + NADH + H+ (R05234, EC 1.1.1.1). Catalysed by alcohol dehydrogenase, propanol-preferring: Aboo_0352.
1-Hydroxymethylnaphthalene <=> 1-Naphthaldehyde. 1-Hydroxymethylnaphthalene + NAD+ <=> 1-Naphthaldehyde + NADH + H+ (R06917, EC 1.1.1.1). Catalysed by alcohol dehydrogenase, propanol-preferring: Aboo_0352.
(2-Naphthyl)methanol <=> 2-Naphthaldehyde. (2-Naphthyl)methanol + NAD+ <=> 2-Naphthaldehyde + NADH + H+ (R06927, EC 1.1.1.1). Catalysed by alcohol dehydrogenase, propanol-preferring: Aboo_0352.
2,4-Diamino-6-nitrotoluene <=> 2,4-Diamino-6-hydroxylaminotoluene (R08034, EC 1.2.7.1). Catalysed by pyruvate ferredoxin oxidoreductase alpha subunit: Aboo_1438; pyruvate ferredoxin oxidoreductase beta subunit: Aboo_1437; pyruvate ferredoxin oxidoreductase delta subunit: Aboo_1439; pyruvate ferredoxin oxidoreductase gamma subunit: Aboo_1440; 2-oxoisovalerate/pyruvate ferredoxin oxidoreductase gamma subunit: Aboo_0298.

Modules complete in this genome:
Pentose phosphate pathway, non-oxidative phase, fructose-6P => ribose-5P (M00007)
Pentose phosphate pathway, archaea, fructose-6P => ribose-5P (M00580)
